Nostoc-punctiforme (paromita98/RECONSTRUCTION-OF-GENOME-SCALE-METABOLIC-MODEL): L-isoleucine biosynthesis III
Organism: Nostoc punctiforme
21 reactions and 5 genes.

- 2-Oxoglutarate + L-Leucine <-> L-Glutamate + 4MOP in the cytosol. L-Leucine:2-oxoglutarate aminotransferase (EC 2.6.1.42), no gene assigned.
- 2-Oxoglutarate + L-Valine <-> L-Glutamate + 3-Methyl-2-oxobutanoate in the cytosol. L-Valine:2-oxoglutarate aminotransferase (EC 2.6.1.42), no gene assigned.
- 2-Oxoglutarate + L-Isoleucine <-> L-Glutamate + 3MOP in the cytosol. L-Isoleucine:2-oxoglutarate aminotransferase (EC 2.6.1.42), no gene assigned.
- NADP + (2R)-2,3-dihydroxy-3-methylbutanoate <-> H+ + NADPH + (2S)-2-hydroxy-2-methyl-3-oxobutanoate in the cytosol. (R)-2,3-Dihydroxy-3-methylbutanoate:NADP+ oxidoreductase (isomerizing) (EC 1.1.1.86, 1.1.1.89), encoded by NC_010628_1_4558095_4559087.
- TPP + (2S)-2-hydroxy-2-methyl-3-oxobutanoate <-> Pyruvate + 2-Hydroxyethyl-ThPP in the cytosol. (S)-2-Acetolactate pyruvate-lyase (carboxylating) (EC 2.2.1.6, 4.1.3.18), encoded by NC_010628_1_2128811_2127060 or NC_010628_1_5748961_5747357.
- H+ + 2 Pyruvate -> CO2 + ALCTT in the cytosol. pyruvate:pyruvate acetaldehydetransferase (decarboxylating) (EC 2.2.1.6, 4.1.3.18), encoded by NC_010628_1_2128811_2127060 or NC_010628_1_5748961_5747357.
- ALCTT + TPP <-> Pyruvate + 2-Hydroxyethyl-ThPP in the cytosol. 2-Acetolactate pyruvate-lyase (carboxylating) (EC 2.2.1.6, 4.1.3.18), encoded by NC_010628_1_2128811_2127060 or NC_010628_1_5748961_5747357.
- H+ + Pyruvate + TPP -> CO2 + 2-Hydroxyethyl-ThPP in the cytosol. pyruvate:thiamin diphosphate acetaldehydetransferase (decarboxylating) (EC 2.2.1.6, 4.1.3.18), encoded by NC_010628_1_2128811_2127060 or NC_010628_1_5748961_5747357 or NC_010628_1_2590894_2592600.
- 2-Hydroxyethyl-ThPP + 2-Oxobutyrate <-> TPP + 2-Aceto-2-hydroxybutanoate in the cytosol. (S)-2-Aceto-2-hydroxybutanoate pyruvate-lyase (carboxylating) (EC 2.2.1.6, 4.1.3.18), encoded by NC_010628_1_2128811_2127060 or NC_010628_1_5748961_5747357.
- 2-Aceto-2-hydroxybutanoate <-> (R)-3-Hydroxy-3-methyl-2-oxopentanoate in the cytosol. (S)-2-Aceto-2-hydroxybutanoate:NADP+ oxidoreductase (isomerizing) (EC 1.1.1.86, 1.1.1.89), encoded by NC_010628_1_4558095_4559087.
- NADP + 2,3-Dihydroxy-3-methylvalerate <-> H+ + NADPH + (R)-3-Hydroxy-3-methyl-2-oxopentanoate in the cytosol. (R)-2,3-Dihydroxy-3-methylpentanoate:NADP+ oxidoreductase (isomerizing) (EC 1.1.1.86, 1.1.1.89), encoded by NC_010628_1_4558095_4559087.
- H+ + NADPH + 2-Aceto-2-hydroxybutanoate <-> NADP + 2,3-Dihydroxy-3-methylvalerate in the cytosol. ketol-acid reductoisomerase (2-Acetolactate) (EC 1.1.1.86, 1.1.1.89), encoded by NC_010628_1_4558095_4559087.
- 2,3-Dihydroxy-3-methylvalerate -> H2O + 3MOP in the cytosol. (R)-2,3-Dihydroxy-3-methylpentanoate hydro-lyase (EC 4.2.1.9), encoded by NC_010628_1_4774018_4772348.
- 2,3-Dihydroxy-3-methylvalerate -> H2O + (R)-2-Oxo-3-methylpentanoate in the cytosol. dihydroxy-acid dehydratase (2,3-dihydroxy-3-methylpentanoate) (EC 4.2.1.9), encoded by NC_010628_1_4774018_4772348.
- H+ + Pyruvate + 2-Oxobutyrate -> CO2 + 2-Aceto-2-hydroxybutanoate in the cytosol. pyruvate:2-oxobutanoate acetaldehydetransferase (decarboxylating) (EC 2.2.1.6, 4.1.3.18), encoded by NC_010628_1_2128811_2127060 or NC_010628_1_5748961_5747357.
- H+ + 2 Pyruvate -> CO2 + (2S)-2-hydroxy-2-methyl-3-oxobutanoate in the cytosol. pyruvate:pyruvate acetaldehydetransferase (decarboxylating) (EC 2.2.1.6, 4.1.3.18), encoded by NC_010628_1_2128811_2127060 or NC_010628_1_5748961_5747357.
- (2S)-2-hydroxy-2-methyl-3-oxobutanoate <-> 2-Oxo-3-hydroxyisovalerate in the cytosol. (S)-2-Acetolactate methylmutase (EC 1.1.1.86, 1.1.1.89), encoded by NC_010628_1_4558095_4559087.
- NADP + 2,3-Dihydroxy-isovalerate <-> H+ + NADPH + 2-Oxo-3-hydroxyisovalerate in the cytosol. (R)-2,3-Dihydroxy-3-methylbutanoate:NADP+ oxidoreductase (isomerizing) (EC 1.1.1.86, 1.1.1.89), encoded by NC_010628_1_4558095_4559087.
- H+ + ALCTT + NADPH -> NADP + 2,3-Dihydroxy-isovalerate in the cytosol. 2,3-Dihydroxy-3-methylbutanoate:NADP+ oxidoreductase (isomerizing) (EC 1.1.1.86, 1.1.1.89), encoded by NC_010628_1_4558095_4559087.
- 2,3-Dihydroxy-isovalerate -> H2O + 3-Methyl-2-oxobutanoate in the cytosol. 2,3-Dihydroxy-3-methylbutanoate hydro-lyase (EC 4.2.1.9), encoded by NC_010628_1_4774018_4772348.
- (2R)-2,3-dihydroxy-3-methylbutanoate -> H2O + 3-Methyl-2-oxobutanoate in the cytosol. (R)-2,3-Dihydroxy-3-methylbutanoate hydro-lyase (EC 4.2.1.9), encoded by NC_010628_1_4774018_4772348.